KBase model GCF_000304215.1: Exchange and demand reactions
Organism: Bifidobacterium asteroides PRL2011
84 reactions.

Boundary reactions, extracellular space, leaves the system: CO2; Gly-Gln; gly-pro-L; Gly-Tyr; Gly-Phe; Riboflavin; Ornithine; Amylotriose; ala-L-asp-L; Gly-Cys; Thiamin; ala-L-glu-L; L-Lysine; Gly-Leu; D-Methionine; Salicin; Sorbitol; Dulcose; Cytosine; D-Mannose; Hg2+; gly-glu-L; D-Mannitol; Sucrose; met-L-ala-L; L-Phenylalanine; Maltose; 2-Oxoglutarate; gly-asn-L; Nitrite; HYXN; L-methionine R-oxide; L-Tyrosine; Ala-His; Uracil; L-Tryptophan; Ursin; Gly-Met; D-Galactonate; Cys-Gly; Maltohexaose; Formate; ala-L-Thr-L; Glycolaldehyde; 4-Hydroxy-benzylalcohol; L-Malate; L-Glutamine; Ala-Gln; Cd2+; LACT; L-alanylglycine; Ala-Leu; Glycerol; L-Methionine S-oxide; L-Glutamate; GLUM; gly-asp-L; L-Arabinose; Pb; N-Acetyl-D-glucosamine; TRHL; L-Methionine; L-Proline; L-Inositol; D-Fructose; Allantoin.
Boundary reactions, extracellular space, both ways: Co2+; Zn2+; Mg; Mn2+; Cl-; fe3; D-Glucose; NH3; Na+; Phosphate; Ca2+; K+; O2; H+; H2O; Cu2+; Sulfate.
Boundary reactions, cytosol, leaves the system: Biomass.